Glycolysis / Gluconeogenesis in an organism or community that the file does not name
Subsystem of E. coli iJR904 (bioasp/meneco-pp), a genome-scale metabolic model of an organism or community that the file does not name. It holds 18 reactions.
The model file names no subsystems; reactions are grouped by the subsystem or pathway that their identifiers have in BiGG, VMH, KEGG or MetaCyc, so a group may be only a fragment of its pathway.

1. Enolase (ENO), EC 4.2.1.11
   D-Glycerate 2-phosphate <-> Phosphoenolpyruvate + H2O  (cytosol)

2. Pyruvate kinase (PYK), EC 2.7.1.40
   ADP C10H12N5O10P2 + H+ + Phosphoenolpyruvate -> Pyruvate + ATP C10H12N5O13P3  (cytosol)

3. Phosphoenolpyruvate synthase (PPS), EC 2.7.9.2
   ATP C10H12N5O13P3 + H2O + Pyruvate -> Phosphoenolpyruvate + 2 H+ + Phosphate + AMP C10H12N5O7P  (cytosol)

4. Glucose-1-phosphatase (G1PPpp), EC 3.1.3.10
   D-Glucose 1-phosphate + H2O -> glc-D + Phosphate  (periplasm)

5. Glycogen phosphorylase (GLCP2), EC 2.4.1.1
   Branching glycogen + Phosphate -> D-Glucose 1-phosphate  (cytosol)

6. Glucose-1-phosphate adenylyltransferase (GLGC), EC 2.7.7.27
   ATP C10H12N5O13P3 + D-Glucose 1-phosphate + H+ -> ADPglucose C16H23N5O15P2 + Diphosphate  (cytosol)

7. Glycogen synthase (ADPGlc) (GLCS1), EC 2.4.1.21
   ADPglucose C16H23N5O15P2 -> Glycogen C6H10O5 + ADP C10H12N5O10P2 + H+  (cytosol)

8. Glycogen phosphorylase (GLCP)
   Glycogen C6H10O5 + Phosphate -> D-Glucose 1-phosphate  (cytosol)

9. Glycogen debranching enzyme (bglycogen -> glycogen) (GLDBRAN2), EC 2.4.1.18
   Branching glycogen -> Glycogen C6H10O5  (cytosol)

10. Phosphoglycerate mutase (PGM), EC 5.4.2.1, 5.4.2.11, 5.4.2.12
   D-Glycerate 2-phosphate <-> 3-Phospho-D-glycerate  (cytosol)

11. Fructose-bisphosphate aldolase (FBA), EC 4.1.2.13
   D-Fructose 1,6-bisphosphate <-> Glyceraldehyde 3-phosphate + Dihydroxyacetone phosphate  (cytosol)

12. Triose-phosphate isomerase (TPI), EC 5.3.1.1
   Dihydroxyacetone phosphate <-> Glyceraldehyde 3-phosphate  (cytosol)

13. Glyceraldehyde-3-phosphate dehydrogenase (GAPD), EC 1.2.1.12, 1.2.1.59
   Glyceraldehyde 3-phosphate + NAD+ + Phosphate <-> H+ + 3-Phospho-D-glyceroyl phosphate + NADH  (cytosol)

14. Fructose-bisphosphatase (FBP), EC 3.1.3.11
   D-Fructose 1,6-bisphosphate + H2O -> Phosphate + D-Fructose 6-phosphate  (cytosol)

15. Phosphofructokinase (PFK), EC 2.7.1.11
   ATP C10H12N5O13P3 + D-Fructose 6-phosphate -> ADP C10H12N5O10P2 + H+ + D-Fructose 1,6-bisphosphate  (cytosol)

16. Glucose-6-phosphate isomerase (PGI), EC 5.3.1.9
   D-Glucose 6-phosphate <-> D-Fructose 6-phosphate  (cytosol)

17. Glucose-6-phosphate phosphatase (G6PP), EC 3.1.3.58, 3.1.3.9
   D-Glucose 6-phosphate + H2O -> Phosphate + glc-D  (cytosol)

18. Hexokinase (D-glucose:ATP) (HEX1), EC 2.7.1.1, 2.7.1.2
   ATP C10H12N5O13P3 + glc-D -> ADP C10H12N5O10P2 + H+ + D-Glucose 6-phosphate  (cytosol)